Alternate Carbon Metabolism in Prevotella bryantii B14
Subsystem of EMBL GEMs Prevotella bryantii B14, a genome-scale metabolic model of Prevotella bryantii B14. It holds 67 reactions and 64 genes.
The model file names no subsystems; reactions are grouped by the subsystem or pathway that their identifiers have in BiGG, VMH, KEGG or MetaCyc, so a group may be only a fragment of its pathway.

reaction | equation | compartment | EC | gene rule | PMID
5-dehydro-D-gluconate reductase | 5-Dehydro-D-gluconate + H+ + NADPH <-> D-Gluconate + NADP+ | cytosol | 1.1.1.69 | WP_006281181.1 | -
Arabinose-5-phosphate isomerase | D-Ribulose 5-phosphate <-> D-Arabinose 5-phosphate | cytosol | 5.3.1.13 | WP_006282437.1 | -
Allantoate amidohydrolase | Allantoate + 2 H+ + 2 H2O -> CO2 + 2 Ammonium + (-)-Ureidoglycolate | cytosol | 3.5.3.9 | - | -
Altronate hydrolase | D-Altronate -> 2-Dehydro-3-deoxy-D-gluconate + H2O | cytosol | 4.2.1.7 | WP_006282454.1 | -
2-dehydro-3-deoxygluconokinase | 2-Dehydro-3-deoxy-D-gluconate + ATP -> 2-Dehydro-3-deoxy-D-gluconate 6-phosphate + ADP + H+ | cytosol | 2.7.1.45 | WP_006282452.1 | -
L-fucose isomerase | D Arabinose <-> D-Ribulose | cytosol | 5.3.1.3 | WP_081456334.1 | -
L-arabinose isomerase | L-Arabinose <-> L-Ribulose | cytosol | 5.3.1.4 | WP_006283151.1 | -
L-ribulokinase (L-ribulose) | ATP + L-Ribulose -> ADP + H+ + L-Ribulose 5-phosphate | cytosol | 2.7.1.16 | WP_006283150.1 | -
L-ribulose-phosphate 4-epimerase | L-Ribulose 5-phosphate <-> D-Xylulose 5-phosphate | cytosol | 5.1.3.4 | WP_006283152.1 | -
3,5-cyclic-nucleotide phosphodiesterase | H2O + Cyclic diguanosine monophosphate -> H+ + 5-Phosphoguanylyl(3->5)guanosine | cytosol | - | WP_006282127.1 or WP_006283137.1 | -
D(-)-tartrate dehydratase | D-tartrate -> H2O + Oxaloacetate | cytosol | 4.2.1.81 | WP_006282072.1 | -
2-methylcitrate synthase | H2O + Oxaloacetate + Propanoyl-CoA -> 2-Methylcitrate + CoA + H+ | cytosol | 2.3.3.5 | WP_006283131.1 | -
Beta-fructofuranosidase | H2O + Sucrose 6-phosphate -> D-Fructose + D-Glucose 6-phosphate | cytosol | 3.2.1.26 | WP_027452904.1 | -
Hexokinase (D-fructose:ATP) | ATP + D-Fructose -> ADP + D-Fructose 6-phosphate + H+ | cytosol | 2.7.1.4 | WP_006281713.1 or WP_006282750.1 | -
Mannose-6-phosphate isomerase | D-Mannose 6-phosphate <-> D-Fructose 6-phosphate | cytosol | 5.3.1.8 | WP_006283040.1 or WP_006283535.1 or WP_006283713.1 | -
Phosphoglucomutase | D-Glucose 1-phosphate <-> D-Glucose 6-phosphate | cytosol | 5.4.2.5 | WP_006281115.1 or WP_006281611.1 or WP_006282267.1 | -
Aldose-1-epimerase | Beta D-Galactose -> D-Galactose | periplasm | 5.1.3.3 | WP_006283155.1 | -
A-galactosidase (melibiose) | H2O + Melibiose -> D-Galactose + D-Glucose | cytosol | 3.2.1.22 | WP_006282899.1 or WP_039870313.1 | -
Galactokinase | ATP + D-Galactose <-> ADP + Alpha-D-Galactose 1-phosphate + H+ | cytosol | 2.7.1.6 | WP_006283156.1 or WP_006283750.1 | -
UDPglucose--hexose-1-phosphate uridylyltransferase | Alpha-D-Galactose 1-phosphate + UDPglucose <-> D-Glucose 1-phosphate + UDPgalactose | cytosol | 2.7.7.12 | - | -
UDPglucose 4-epimerase | UDPglucose <-> UDPgalactose | cytosol | 5.1.3.2 | WP_006282846.1 or WP_006283494.1 or WP_006283736.1 | -
Galactitol-1-phosphate dehydrogenase | Galactitol 1-phosphate + NAD+ <-> H+ + NADH + D-Tagatose 6-phosphate | cytosol | 1.1.1.251, 1.1.1. | - | -
Phosphofructokinase | ATP + D-Tagatose 6-phosphate -> ADP + H+ + D-Tagatose 1,6-biphosphate | cytosol | 2.7.1.56 | WP_006282235.1 | -
Tagatose-bisphosphate aldolase | D-Tagatose 1,6-biphosphate <-> Dihydroxyacetone phosphate + Glyceraldehyde 3-phosphate | cytosol | 4.1.2.40 | - | -
Glycerol-3-phosphate dehydrogenase (NADP) | Glycerol 3-phosphate + NADP+ <-> Dihydroxyacetone phosphate + H+ + NADPH | cytosol | 1.1.1.94 | WP_006282269.1 | -
Rhamnulose-1-phosphate aldolase | L-Rhamnulose 1-phosphate <-> Dihydroxyacetone phosphate + L-Lactaldehyde | cytosol | 4.1.2.19 | WP_006283057.1 | -
Lactaldehyde dehydrogenase | H2O + L-Lactaldehyde + NAD+ -> 2 H+ + L-Lactate + NADH | cytosol | 1.2.1.22 | - | -
Lacaldehyde reductase (S-propane-1,2-diol forming) | H+ + L-Lactaldehyde + NADH <-> (S)-Propane-1,2-diol + NAD+ | cytosol | 1.1.1.77 | WP_006283415.1 | -
Glucuronate isomerase (D-glucuronate) | D-Glucuronate <-> D-Fructuronate | cytosol | 5.3.1.12 | WP_006282369.1 | -
Glucuronate isomerase (D-galacturonate) | D-Galacturonate <-> D-Tagaturonate | cytosol | 5.3.1.12 | WP_006282369.1 | -
Tagaturonate reductase | D-Altronate + NAD+ <-> H+ + NADH + D-Tagaturonate | cytosol | 1.1.1.58 | WP_006281110.1 | -
Hydroxypyruvate reductase (NADH) | H+ + Hydroxypyruvate + NADH -> (R)-Glycerate + NAD+ | cytosol | 1.1.1.81 | WP_006281157.1 or WP_006282350.1 or WP_006282418.1 | -
Ketoinositol reductase | Myo-Inositol + NADP+ <-> H+ + NADPH + 2-Inosose | cytosol | - | WP_006282965.1 | -
B-galactosidase | H2O + Lactose -> D-Galactose + D-Glucose | cytosol | 3.2.1.23 | WP_006281630.1 or WP_006281867.1 or WP_006281872.1 or WP_006282193.1 or WP_006282251.1 or WP_006283775.1 | -
B-galactosidase | H2O + Lactose -> D-Galactose + D-Glucose | periplasm | 3.2.1.23 | WP_006281630.1 | -
Lyxose isomerase | L-Lyxose -> L-Xylulose | cytosol | 5.3.1.- | WP_006283059.1 | -
L-xylulokinase | ATP + L-Xylulose -> ADP + H+ + L-Xylulose 5-phosphate | cytosol | 2.7.1.53 | - | -
L-xylulose 5-phosphate 3-epimerase | L-Xylulose 5-phosphate -> L-Ribulose 5-phosphate | cytosol | 5.1.3.22 | WP_006283152.1 | -
Methylisocitrate lyase | Methylisocitrate <-> Pyruvate + Succinate | cytosol | 4.1.3.30 | - | -
Propanoyl-CoA: succinate CoA-transferase | Propanoyl-CoA + Succinate -> Propionate (n-C3:0) + Succinyl-CoA | cytosol | 2.8.3.1 | WP_006282926.1 | -
Propionate kinase | ADP + Propanoyl phosphate <-> ATP + Propionate (n-C3:0) | cytosol | 2.7.2.15 | WP_006281570.1 | -
Maltodextrin glucosidase (maltoheptaose) | H2O + Maltoheptaose -> D-Glucose + Maltohexaose | cytosol | 3.2.1.20 | WP_006282884.1 or WP_039870313.1 | -
Maltodextrin glucosidase (maltohexaose) | H2O + Maltohexaose -> D-Glucose + Maltopentaose | cytosol | 3.2.1.20 | WP_006282884.1 or WP_039870313.1 | -
Maltodextrin glucosidase (maltopentaose) | H2O + Maltopentaose -> D-Glucose + Maltotetraose | cytosol | 3.2.1.74 | WP_006282884.1 or WP_039870313.1 | -
Maltodextrin glucosidase (maltotetraose) | H2O + Maltotetraose -> D-Glucose + Maltotriose | cytosol | - | WP_006282884.1 or WP_039870313.1 | -
Maltodextrin glucosidase (maltotriose) | H2O + Maltotriose -> D-Glucose + Maltose | cytosol | 3.2.1.20 | WP_006282884.1 or WP_039870313.1 | -
Maltose trehalose isomerase | Trehalose <-> Maltose | cytosol | 5.4.99.16 | WP_006282884.1 | -
Methylmalonyl-CoA decarboxylase | H+ + (S)-Methylmalonyl-CoA -> CO2 + Propanoyl-CoA | cytosol | 4.1.1.9 | - | -
Pyruvate synthase | 2-Oxobutanoate + CoA + Ferredoxin (oxidized form 4:2) <-> CO2 + H+ + Propanoyl-CoA + Ferredoxin (reduced form 4:2) | cytosol | - | WP_006281888.1 and WP_006281890.1 and WP_027454241.1 and WP_074549939.1 | -
4-methyl-2-oxopentaoate dehydrogenase (ferredoxin) | 4-Methyl-2-oxopentanoate + CoA + Ferredoxin (oxidized form 4:2) <-> CO2 + H+ + Isovaleryl-CoA + Ferredoxin (reduced form 4:2) | cytosol | - | WP_006281888.1 and WP_006281890.1 and WP_027454241.1 and WP_074549939.1 | -
3-methyl-2-oxobutanoate dehydrogenase (ferredoxin) | 3-Methyl-2-oxobutanoate + CoA + Ferredoxin (oxidized form 4:2) <-> CO2 + H+ + Isobutyryl-CoA + Ferredoxin (reduced form 4:2) | cytosol | - | WP_006281888.1 and WP_006281890.1 and WP_027454241.1 and WP_074549939.1 | -
3-methyl-2-oxopentanoate dehydrogenase (ferredoxin) | (S)-3-Methyl-2-oxopentanoate + CoA + Ferredoxin (oxidized form 4:2) <-> CO2 + H+ + 2-Methylbutanoyl-CoA + Ferredoxin (reduced form 4:2) | cytosol | - | WP_006281888.1 and WP_006281890.1 and WP_027454241.1 and WP_074549939.1 | -
Phosphate acetyltransferase | Phosphate + Propanoyl-CoA -> CoA + Propanoyl phosphate | cytosol | 2.3.1.8 | WP_006281571.1 | -
2-Oxobutanoate formate lyase | 2-Oxobutanoate + CoA -> Formate + Propanoyl-CoA | cytosol | 2.3.1.54 | WP_027454169.1 or (WP_006283681.1 and WP_027454169.1) | -
Phenylacetate-CoA ligase | ATP + CoA + Phenylacetic acid -> AMP + Phenylacetyl-CoA + Diphosphate | cytosol | 6.2.1.30 | WP_006281978.1 | -
Phosphoglycolate phosphatase | 2-Phosphoglycolate + H2O -> Glycolate + Phosphate | cytosol | 3.1.3.18 | WP_027453552.1 | -
Phosphomannomutase | D-Mannose 1-phosphate <-> D-Mannose 6-phosphate | cytosol | 5.4.2.8 | WP_006281238.1 or WP_006283433.1 | -
Phosphopentomutase 2 (deoxyribose) | 2-Deoxy-D-ribose 1-phosphate <-> 2-Deoxy-D-ribose 5-phosphate | cytosol | 5.4.2.7 | - | -
Deoxyribose-phosphate aldolase | 2-Deoxy-D-ribose 5-phosphate -> Acetaldehyde + Glyceraldehyde 3-phosphate | cytosol | 4.1.2.4 | WP_006282778.1 | -
L-rhamnose isomerase | L-Rhamnose <-> L-Rhamnulose | cytosol | 5.3.1.14 | WP_006283059.1 | -
Rhamnulokinase | ATP + L-Rhamnulose -> ADP + H+ + L-Rhamnulose 1-phosphate | cytosol | 2.7.1.5 | WP_006283060.1 | -
Sucrose hydrolyzing enzyme | H2O + Sucrose -> D-Fructose + D-Glucose | cytosol | 3.2.1.48 | WP_006282884.1 or WP_027452904.1 | -
Trehalose-6-phosphate hydrolase | H2O + Alpha,alpha'-Trehalose 6-phosphate -> D-Glucose 6-phosphate + D-Glucose | cytosol | 3.2.1.93 | WP_006282884.1 | -
Xylose isomerase | D-Xylose <-> D-Xylulose | cytosol | 5.3.1.5 | - | -
Xylulokinase | ATP + D-Xylulose -> ADP + H+ + D-Xylulose 5-phosphate | cytosol | 2.7.1.17 | WP_006281929.1 | -
Glycerol-3-phosphatase | Glycerol 3-phosphate + H2O -> Glycerol + Phosphate | cytosol | 3.1.3.21 | WP_006281115.1 | -
Glycerol kinase | ATP + Glycerol -> ADP + Glycerol 3-phosphate + H+ | cytosol | 2.7.1.30 | WP_006282172.1 | -